Pathway: Microbial metabolism in diverse environments - Mesorhizobium australicum (part 2 of 2)
KEGG pathway mam01120
Organism: Mesorhizobium australicum (Prokaryotes > Bacteria > Alphaproteobacteria > Mesorhizobium)
Derived from the reference map by orthology, which does not show that the pathway is active here.
Only part of this genome's gene assignments is listed here.

## Further reactions
- D-Fructose 6-phosphate <=> D-Fructose 1,6-bisphosphate. Diphosphate + D-Fructose 6-phosphate <=> Orthophosphate + D-Fructose 1,6-bisphosphate (R00764, EC 2.7.1.90). Catalysed by ATP-dependent phosphofructokinase / diphosphate-dependent phosphofructokinase: Mesau_00632.
- D-Ribose 5-phosphate <=> 5-Phospho-alpha-D-ribose 1-diphosphate. ATP + D-Ribose 5-phosphate <=> AMP + 5-Phospho-alpha-D-ribose 1-diphosphate (R01049, EC 2.7.6.1). Catalysed by ribose-phosphate pyrophosphokinase: Mesau_02202.
- L-Lysine <=> N6-Hydroxy-L-lysine. L-Lysine + Oxygen + NADPH + H+ <=> N6-Hydroxy-L-lysine + NADP+ + H2O (R00448, EC 1.14.13.59). Catalysed by lysine N6-hydroxylase: Mesau_05856.
- D-Lysine <=> 6-Amino-2-oxohexanoate. D-Lysine + 2-Oxo acid <=> 6-Amino-2-oxohexanoate + D-Amino acid (R02851, EC 2.6.1.21). Catalysed by D-alanine transaminase: Mesau_04164.
- L-Serine <=> O-Acetyl-L-serine. L-Serine + Acetyl-CoA <=> O-Acetyl-L-serine + CoA (R00586, EC 2.3.1.30). Catalysed by serine O-acetyltransferase: Mesau_04333.
- Hydrogen sulfide + O-Acetyl-L-serine <=> Acetate + L-Cysteine. O-Acetyl-L-serine + Hydrogen sulfide <=> L-Cysteine + Acetate (R00897, EC 2.5.1.47). Catalysed by cysteine synthase: Mesau_00745, Mesau_00833, Mesau_04201.
- L-Serine <=> 5,10-Methylenetetrahydromethanopterin. L-Serine + 5,6,7,8-Tetrahydromethanopterin <=> 5,10-Methylenetetrahydromethanopterin + Glycine + H2O (R09099, EC 2.1.2.1). Catalysed by glycine hydroxymethyltransferase: Mesau_00947, Mesau_04534, Mesau_05686.
- 2-Phospho-D-glycerate <=> 3-Phospho-D-glycerate (R01518, EC 5.4.2.11). Catalysed by 2,3-bisphosphoglycerate-dependent phosphoglycerate mutase: Mesau_00751.
- alpha-D-Glucose 6-phosphate <=> beta-D-Fructose 6-phosphate (R02740, EC 5.3.1.9). Catalysed by glucose-6-phosphate isomerase: Mesau_00123.
- Homogentisate <=> 4-Maleylacetoacetate. Homogentisate + Oxygen <=> 4-Maleylacetoacetate (R02519, EC 1.13.11.5). Catalysed by homogentisate 1,2-dioxygenase: Mesau_04613.
- 4-Maleylacetoacetate <=> 4-Fumarylacetoacetate (R03181, EC 5.2.1.2). Catalysed by maleylacetoacetate isomerase: Mesau_03721.
- 3-Fumarylpyruvate <=> Fumarate + Pyruvate. 3-Fumarylpyruvate + H2O <=> Fumarate + Pyruvate (R01085, EC 3.7.1.20). Catalysed by fumarylpyruvate hydrolase: Mesau_03722.
- 4-Hydroxybenzoate <=> Phenol. 4-Hydroxybenzoate <=> Phenol + CO2 (R01238, EC 4.1.1.61). Catalysed by flavin prenyltransferase: Mesau_02473.
- Formate <=> CO2. Formate + NAD+ <=> H+ + CO2 + NADH (R00519, EC 1.17.1.9). Catalysed by formate dehydrogenase major subunit: Mesau_00137; formate dehydrogenase iron-sulfur subunit: Mesau_00136; formate dehydrogenase subunit delta: Mesau_00139; formate dehydrogenase subunit gamma: Mesau_00135.
- 2,3-Dihydroxytoluene <=> 2-Hydroxy-6-keto-2,4-heptadienoate. 2,3-Dihydroxytoluene + Oxygen <=> 2-Hydroxy-6-keto-2,4-heptadienoate (R04089, EC 1.13.11.2). Catalysed by catechol 2,3-dioxygenase: Mesau_04406.
- 6-Hydroxynicotinate <=> 6-Oxo-1,4,5,6-tetrahydronicotinate. 6-Hydroxynicotinate + Reduced ferredoxin <=> 6-Oxo-1,4,5,6-tetrahydronicotinate + Oxidized ferredoxin (R03164, EC 1.3.7.1). Catalysed by 6-hydroxynicotinate reductase: Mesau_00495.
- Formaldehyde <=> S-(Hydroxymethyl)glutathione. Glutathione + Formaldehyde <=> S-(Hydroxymethyl)glutathione (R06982, EC 4.4.1.22). Catalysed by S-(hydroxymethyl)glutathione synthase: Mesau_03843.
- S-(Hydroxymethyl)glutathione <=> S-Formylglutathione. S-(Hydroxymethyl)glutathione + NAD+ <=> S-Formylglutathione + NADH + H+ (R06983, EC 1.1.1.284). Catalysed by S-(hydroxymethyl)glutathione dehydrogenase / alcohol dehydrogenase: Mesau_00958, Mesau_03844.
- S-Formylglutathione <=> Formate. S-Formylglutathione + H2O <=> Formate + Glutathione (R00527, EC 3.1.2.12). Catalysed by S-formylglutathione hydrolase: Mesau_00959, Mesau_02097.
- Methylamine <=> N-Methyl-L-glutamate. Methylamine + L-Glutamate <=> Ammonia + N-Methyl-L-glutamate (R01586, EC 2.1.1.21). Catalysed by methylamine---glutamate N-methyltransferase subunit A: Mesau_05230; methylamine---glutamate N-methyltransferase subunit B: Mesau_05231; methylamine---glutamate N-methyltransferase subunit C: Mesau_05233.
- N-Methyl-L-glutamate <=> Formaldehyde. N-Methyl-L-glutamate + Acceptor + H2O <=> L-Glutamate + Formaldehyde + Reduced acceptor (R00609, EC 1.5.99.5). Catalysed by methylglutamate dehydrogenase subunit A: Mesau_03619, Mesau_05235; methylglutamate dehydrogenase subunit B: Mesau_03618, Mesau_05236; methylglutamate dehydrogenase subunit C: Mesau_03617, Mesau_05238; methylglutamate dehydrogenase subunit D: Mesau_03616, Mesau_05239.
- D-Gluconic acid <=> 6-Phospho-D-gluconate. ATP + D-Gluconic acid <=> ADP + 6-Phospho-D-gluconate (R01737, EC 2.7.1.12). Catalysed by gluconokinase: Mesau_03328.
- D-Gluconic acid <=> 2-Keto-D-gluconic acid. D-Gluconic acid + FAD <=> 2-Keto-D-gluconic acid + FADH2 (R01741, EC 1.1.99.3). Catalysed by gluconate 2-dehydrogenase alpha chain: Mesau_01345; gluconate 2-dehydrogenase gamma chain: Mesau_01344.
- 2-Dehydro-3-deoxy-D-gluconate <=> (4S)-4,6-Dihydroxy-2,5-dioxohexanoate. 2-Dehydro-3-deoxy-D-gluconate + NAD+ <=> (4S)-4,6-Dihydroxy-2,5-dioxohexanoate + NADH + H+ (R01542, EC 1.1.1.127). Catalysed by 2-dehydro-3-deoxy-D-gluconate 5-dehydrogenase: Mesau_01237.
- L-Aspartate 4-semialdehyde <=> (2S,4S)-4-Hydroxy-2,3,4,5-tetrahydrodipicolinate. L-Aspartate 4-semialdehyde + Pyruvate <=> (2S,4S)-4-Hydroxy-2,3,4,5-tetrahydrodipicolinate + H2O (R10147, EC 4.3.3.7). Catalysed by 4-hydroxy-tetrahydrodipicolinate synthase: Mesau_04892.
- 5-Hydroxyectoine <=> (2S,3S)-2-Acetamido-3-hydroxy-4-aminobutyrate. 5-Hydroxyectoine + H2O <=> (2S,3S)-2-Acetamido-3-hydroxy-4-aminobutyrate (R13638, EC 3.5.4.44). Catalysed by ectoine hydrolase: Mesau_05393.
- (2S,3S)-2-Acetamido-3-hydroxy-4-aminobutyrate <=> 4-Amino-L-allothreonine. (2S,3S)-2-Acetamido-3-hydroxy-4-aminobutyrate + H2O <=> 4-Amino-L-allothreonine + Acetate (R13639, EC 3.5.1.125). Catalysed by N2-acetyl-L-2,4-diaminobutanoate deacetylase: Mesau_05392, Mesau_05768.
- 3-Hydroxypimeloyl-CoA <=> 3-Oxopimeloyl-CoA. 3-Hydroxypimeloyl-CoA + NAD+ <=> 3-Oxopimeloyl-CoA + NADH + H+ (R05305, EC 1.1.1.35). Catalysed by 3-hydroxyacyl-CoA dehydrogenase / enoyl-CoA hydratase / 3-hydroxybutyryl-CoA epimerase: Mesau_06044; 3-hydroxyacyl-CoA dehydrogenase: Mesau_01135.
- Dimethylamine <=> Methylamine. Dimethylamine + H2O + Electron-transferring flavoprotein <=> Methylamine + Formaldehyde + Reduced electron-transferring flavoprotein (R01588, EC 1.5.8.1). Catalysed by dimethylamine/trimethylamine dehydrogenase: Mesau_02601.
- Trimethylamine <=> Dimethylamine. Trimethylamine + H2O + Electron-transferring flavoprotein <=> Dimethylamine + Formaldehyde + Reduced electron-transferring flavoprotein (R02511, EC 1.5.8.2). Catalysed by dimethylamine/trimethylamine dehydrogenase: Mesau_02601.
- Xanthine <=> Urate. Xanthine + NAD+ + H2O <=> Urate + NADH + H+ (R02103, EC 1.17.1.4). Catalysed by xanthine dehydrogenase molybdenum-binding subunit: Mesau_02468; xanthine dehydrogenase YagR molybdenum-binding subunit: Mesau_03143, Mesau_03147, Mesau_05432; xanthine dehydrogenase YagS FAD-binding subunit: Mesau_03144, Mesau_03148, Mesau_05433; xanthine dehydrogenase FAD-binding subunit: Mesau_02466; xanthine dehydrogenase small subunit: Mesau_00341; xanthine dehydrogenase large subunit: Mesau_00340; xanthine dehydrogenase YagT iron-sulfur-binding subunit: Mesau_03145, Mesau_03149, Mesau_05434.
- 5-Hydroxyisourate <=> 5-Hydroxy-2-oxo-4-ureido-2,5-dihydro-1H-imidazole-5-carboxylate. 5-Hydroxyisourate + H2O <=> 5-Hydroxy-2-oxo-4-ureido-2,5-dihydro-1H-imidazole-5-carboxylate (R06601, EC 3.5.2.17). Catalysed by 5-hydroxyisourate hydrolase: Mesau_00342.
- (S)-Allantoin <=> Allantoate. (S)-Allantoin + H2O <=> Allantoate (R02425, EC 3.5.2.5). Catalysed by allantoinase: Mesau_00343.
- Urea <=> HCO3- + Ammonia. Urea + 2 H2O <=> HCO3- + 2 Ammonia (R13420, EC 3.5.1.5). Catalysed by urease subunit alpha: Mesau_00540; urease subunit beta: Mesau_00543; urease subunit gamma: Mesau_00546.
- Ammonia <=> L-Glutamine. ATP + L-Glutamate + Ammonia <=> ADP + Orthophosphate + L-Glutamine (R00253, EC 6.3.1.2). Catalysed by glutamine synthetase: Mesau_00329, Mesau_01145, Mesau_01901, Mesau_02438, Mesau_02621, Mesau_04208, Mesau_04209, Mesau_05234, Mesau_05295.
- (S)-Ureidoglycine <=> (S)-Ureidoglycolate. (S)-Ureidoglycine + H2O <=> (S)-Ureidoglycolate + Ammonia (R05554, EC 3.5.3.26). Catalysed by (S)-ureidoglycine aminohydrolase: Mesau_00344.
- Acrylic acid <=> Propenoyl-CoA. Acetyl-CoA + Acrylic acid <=> Acetate + Propenoyl-CoA (R05509, EC 2.8.3.12). Catalysed by glutaconate CoA-transferase, subunit A: Mesau_01148; glutaconate CoA-transferase, subunit B: Mesau_01149.
- Acrylic acid <=> Acrylamide. Acrylic acid + Ammonia <=> Acrylamide + H2O (R05551, EC 3.5.1.4). Catalysed by amidase: Mesau_00443, Mesau_00882, Mesau_01816, Mesau_01976, Mesau_02922, Mesau_05786.
- Acrylamide <=> Acrylonitrile. Acrylamide <=> Acrylonitrile + H2O (R05379, EC 4.2.1.84). Catalysed by nitrile hydratase subunit alpha: Mesau_03512; nitrile hydratase subunit beta: Mesau_03513.
- 3'-Phosphoadenylyl sulfate <=> Adenylyl sulfate. 3'-Phosphoadenylyl sulfate + H2O <=> Adenylyl sulfate + Orthophosphate (R00508, EC 3.1.3.7). Catalysed by 3'(2'), 5'-bisphosphate nucleotidase: Mesau_05013.
- Sulfite <=> Sulfate. Sulfite + Quinone + H2O <=> Sulfate + Hydroquinone (R11487, EC 1.8.5.6). Catalysed by sulfite dehydrogenase (quinone) subunit SoeA: Mesau_06055.
- O-Succinyl-L-homoserine + Hydrogen sulfide <=> L-Homocysteine + Succinate (R01288, EC 2.5.1.-). Catalysed by O-succinylhomoserine sulfhydrylase: Mesau_06023.
- Anthranilate <=> Anthraniloyl-CoA. ATP + Anthranilate + CoA <=> AMP + Diphosphate + Anthraniloyl-CoA (R00982, EC 6.2.1.32). Catalysed by 2-aminobenzoate-CoA ligase: Mesau_04043.
- Anthraniloyl-CoA <=> 2-Amino-5-oxocyclohex-1-enecarbonyl-CoA. Anthraniloyl-CoA + Oxygen + 2 NADH + 2 H+ <=> 2-Amino-5-oxocyclohex-1-enecarbonyl-CoA + H2O + 2 NAD+ (R03998, EC 1.14.13.40). Catalysed by anthraniloyl-CoA monooxygenase: Mesau_00103.
- Anthraniloyl-CoA <=> 2-Amino-5-oxocyclohex-1-enecarbonyl-CoA. Anthraniloyl-CoA + Oxygen + 2 NADPH + 2 H+ <=> 2-Amino-5-oxocyclohex-1-enecarbonyl-CoA + H2O + 2 NADP+ (R03999, EC 1.14.13.40). Catalysed by anthraniloyl-CoA monooxygenase: Mesau_00103.
- Nitrogen <=> Ammonia. 16 ATP + Nitrogen + 8 Reduced ferredoxin + 8 H+ + 16 H2O <=> 16 Orthophosphate + 16 ADP + 8 Oxidized ferredoxin + 2 Ammonia + Hydrogen (R05185, EC 1.18.6.1). Catalysed by nitrogenase molybdenum-iron protein alpha chain: Mesau_05865; nitrogenase molybdenum-iron protein beta chain: Mesau_05864.
- Thiosulfate <=> Sulfite. Thiosulfate + Cyanide ion <=> Sulfite + Thiocyanate (R01931, EC 2.8.1.1). Catalysed by thiosulfate/3-mercaptopyruvate sulfurtransferase: Mesau_04199.
- D-Glucose 1-phosphate <=> UDP-glucose. UTP + D-Glucose 1-phosphate <=> Diphosphate + UDP-glucose (R00289, EC 2.7.7.9). Catalysed by UTP--glucose-1-phosphate uridylyltransferase: Mesau_00231, Mesau_01940.
- UDP-glucose <=> UDP-glucuronate. UDP-glucose + H2O + 2 NAD+ <=> UDP-glucuronate + 2 NADH + 2 H+ (R00286, EC 1.1.1.22). Catalysed by UDPglucose 6-dehydrogenase: Mesau_00241.
- O-Phospho-L-serine <=> L-Serine. O-Phospho-L-serine + H2O <=> L-Serine + Orthophosphate (R00582, EC 3.1.3.3). Catalysed by phosphoserine phosphatase: Mesau_03494.
- Ethanol <=> Acetaldehyde. Ethanol + NAD+ <=> Acetaldehyde + NADH + H+ (R00754, EC 1.1.1.1). Catalysed by alcohol dehydrogenase: Mesau_03718; S-(hydroxymethyl)glutathione dehydrogenase / alcohol dehydrogenase: Mesau_00958, Mesau_03844.
- D-Fructose 1-phosphate <=> Glycerone phosphate. D-Fructose 1-phosphate <=> Glycerone phosphate + D-Glyceraldehyde (R02568, EC 4.1.2.13). Catalysed by fructose-bisphosphate aldolase, class I: Mesau_01432; fructose-bisphosphate aldolase, class II: Mesau_05280; fructose-bisphosphate aldolase, class I: Mesau_05321.
- alpha-D-Glucose <=> beta-D-Glucose (R01602, EC 5.1.3.3). Catalysed by aldose 1-epimerase: Mesau_03697, Mesau_05328.
- beta-D-Glucose <=> D-Glucono-1,5-lactone. beta-D-Glucose + NAD+ <=> D-Glucono-1,5-lactone + NADH + H+ (R01520, EC 1.1.1.47). Catalysed by glucose 1-dehydrogenase: Mesau_02828.
- D-Glucono-1,5-lactone <=> D-Gluconic acid. D-Glucono-1,5-lactone + H2O <=> D-Gluconic acid (R01519, EC 3.1.1.17). Catalysed by gluconolactonase: Mesau_01043.
- beta-D-Glucose <=> D-Glucono-1,5-lactone. beta-D-Glucose + NADP+ <=> D-Glucono-1,5-lactone + NADPH + H+ (R01521, EC 1.1.1.47). Catalysed by glucose 1-dehydrogenase: Mesau_02828.
- beta-D-Glucose <=> beta-D-Glucose 6-phosphate. ATP + beta-D-Glucose <=> ADP + beta-D-Glucose 6-phosphate (R01600, EC 2.7.1.2). Catalysed by glucokinase: Mesau_00754; glucokinase: Mesau_05310.
- beta-D-Glucose <=> beta-D-Glucose 6-phosphate. Polyphosphate + beta-D-Glucose <=> Polyphosphate + beta-D-Glucose 6-phosphate (R02187, EC 2.7.1.63). Catalysed by polyphosphate glucokinase: Mesau_01127.
- alpha-D-Glucose <=> alpha-D-Glucose 6-phosphate. ATP + alpha-D-Glucose <=> ADP + alpha-D-Glucose 6-phosphate (R01786, EC 2.7.1.2). Catalysed by glucokinase: Mesau_00754; glucokinase: Mesau_05310.
- alpha-D-Glucose <=> alpha-D-Glucose 6-phosphate. Polyphosphate + alpha-D-Glucose <=> Polyphosphate + alpha-D-Glucose 6-phosphate (R02189, EC 2.7.1.63). Catalysed by polyphosphate glucokinase: Mesau_01127.
- D-Glucose 1-phosphate <=> alpha-D-Glucose 6-phosphate (R00959, EC 5.4.2.2). Catalysed by phosphoglucomutase: Mesau_05000; phosphomannomutase / phosphoglucomutase: Mesau_04985.
- myo-Inositol <=> 2,4,6/3,5-Pentahydroxycyclohexanone. myo-Inositol + NAD+ <=> 2,4,6/3,5-Pentahydroxycyclohexanone + NADH + H+ (R01183, EC 1.1.1.18). Catalysed by myo-inositol 2-dehydrogenase / D-chiro-inositol 1-dehydrogenase: Mesau_00607, Mesau_02900.
- 2,4,6/3,5-Pentahydroxycyclohexanone <=> 3D-3,5/4-Trihydroxycyclohexane-1,2-dione. 2,4,6/3,5-Pentahydroxycyclohexanone <=> 3D-3,5/4-Trihydroxycyclohexane-1,2-dione + H2O (R02782, EC 4.2.1.44). Catalysed by inosose dehydratase: Mesau_00594, Mesau_02895.
- 3D-3,5/4-Trihydroxycyclohexane-1,2-dione <=> 5-Deoxy-D-glucuronate. 3D-3,5/4-Trihydroxycyclohexane-1,2-dione + H2O <=> 5-Deoxy-D-glucuronate (R08603, EC 3.7.1.22). Catalysed by 3D-(3,5/4)-trihydroxycyclohexane-1,2-dione acylhydrolase (decyclizing): Mesau_00595.
- 5-Deoxy-D-glucuronate <=> 2-Deoxy-5-keto-D-gluconic acid (R08503, EC 5.3.1.30). Catalysed by 5-deoxy-glucuronate isomerase: Mesau_00592.
- 2-Deoxy-5-keto-D-gluconic acid <=> 2-Deoxy-5-keto-D-gluconic acid 6-phosphate. 2-Deoxy-5-keto-D-gluconic acid + ATP <=> 2-Deoxy-5-keto-D-gluconic acid 6-phosphate + ADP (R05661, EC 2.7.1.92). Catalysed by 5-dehydro-2-deoxygluconokinase: Mesau_00596.
- Benzoyl phosphate <=> Benzoate. Benzoyl phosphate + H2O <=> Benzoate + Orthophosphate (R01421, EC 3.6.1.7). Catalysed by acylphosphatase: Mesau_04904.
- D-Glucuronate <=> D-Fructuronate (R01482, EC 5.3.1.12). Catalysed by glucuronate isomerase: Mesau_01231.
- Pyridoxine <=> Pyridoxal. Pyridoxine + NADP+ <=> Pyridoxal + NADPH + H+ (R01708, EC 1.1.1.65). Catalysed by pyridoxine 4-dehydrogenase: Mesau_02991.
- Pyridoxal <=> 4-Pyridoxolactone. Pyridoxal + NAD+ <=> 4-Pyridoxolactone + NADH + H+ (R01707, EC 1.1.1.107). Catalysed by pyridoxal 4-dehydrogenase: Mesau_02096.
- 4-Pyridoxolactone <=> 4-Pyridoxate. 4-Pyridoxolactone + H2O <=> 4-Pyridoxate (R02992, EC 3.1.1.27). Catalysed by 4-pyridoxolactonase: Mesau_02094.
- 4-Pyridoxate <=> 2-Methyl-3-hydroxy-5-formylpyridine-4-carboxylate. 4-Pyridoxate + Acceptor <=> 2-Methyl-3-hydroxy-5-formylpyridine-4-carboxylate + Reduced acceptor (R02993, EC 1.1.99.42). Catalysed by 4-pyridoxate dehydrogenase: Mesau_02084.
- Pyridoxamine <=> Pyridoxal. Pyridoxamine + H2O + Oxygen <=> Pyridoxal + Ammonia + Hydrogen peroxide (R01710, EC 1.4.3.5). Catalysed by pyridoxamine 5'-phosphate oxidase: Mesau_05137.
- Pyridoxine <=> Pyridoxal. Pyridoxine + Oxygen <=> Pyridoxal + Hydrogen peroxide (R01711, EC 1.1.3.12, 1.4.3.5). Catalysed by pyridoxamine 5'-phosphate oxidase: Mesau_05137; pyridoxine 4-oxidase: Mesau_02077.
- Pyridoxamine <=> Pyridoxal. Pyridoxamine + Pyruvate <=> Pyridoxal + L-Alanine (R01712, EC 2.6.1.30). Catalysed by pyridoxamine---pyruvate transaminase: Mesau_02095.
- L-Homoserine <=> O-Phospho-L-homoserine. ATP + L-Homoserine <=> ADP + O-Phospho-L-homoserine (R01771, EC 2.7.1.39). Catalysed by homoserine kinase type II: Mesau_05103.
- O-Phospho-L-homoserine <=> L-Threonine. O-Phospho-L-homoserine + H2O <=> L-Threonine + Orthophosphate (R01466, EC 4.2.3.1). Catalysed by threonine synthase: Mesau_05089.
- L-Threonine <=> Glycine. L-Threonine <=> Glycine + Acetaldehyde (R00751, EC 4.1.2.48). Catalysed by threonine aldolase: Mesau_01935.
- L-Homoserine <=> L-Aspartate 4-semialdehyde. L-Homoserine + NAD+ <=> L-Aspartate 4-semialdehyde + NADH + H+ (R01773, EC 1.1.1.3). Catalysed by homoserine dehydrogenase: Mesau_03801.
- L-Homoserine <=> L-Aspartate 4-semialdehyde. L-Homoserine + NADP+ <=> L-Aspartate 4-semialdehyde + NADPH + H+ (R01775, EC 1.1.1.3). Catalysed by homoserine dehydrogenase: Mesau_03801.
- L-Homoserine <=> O-Succinyl-L-homoserine. Succinyl-CoA + L-Homoserine <=> CoA + O-Succinyl-L-homoserine (R01777, EC 2.3.1.46). Catalysed by homoserine O-acetyltransferase/O-succinyltransferase: Mesau_01592.
- L-Rhamnose <=> L-Rhamnulose (R02437, EC 5.3.1.14). Catalysed by L-rhamnose isomerase / sugar isomerase: Mesau_05965.
- 2-Dehydro-3-deoxy-L-rhamnonate <=> 2,4-Diketo-3-deoxy-L-fuconate. 2-Dehydro-3-deoxy-L-rhamnonate + NAD+ <=> 2,4-Diketo-3-deoxy-L-fuconate + NADH + H+ (R11339, EC 1.1.1.401). Catalysed by 2-dehydro-3-deoxy-L-rhamnonate dehydrogenase (NAD+): Mesau_00256.
- 2,4-Diketo-3-deoxy-L-fuconate <=> (S)-Lactate. 2,4-Diketo-3-deoxy-L-fuconate + H2O <=> (S)-Lactate + Pyruvate (R10691, EC 3.7.1.26). Catalysed by 2,4-didehydro-3-deoxy-L-rhamnonate hydrolase: Mesau_00687.
- D-Mannonate <=> D-Fructuronate. D-Mannonate + NAD+ <=> D-Fructuronate + NADH + H+ (R02454, EC 1.1.1.57). Catalysed by fructuronate reductase: Mesau_01230, Mesau_03179.
- (4R,7R)-4-Isopropenyl-7-methyl-2-oxo-oxepanone <=> (3R)-6-Hydroxy-3-isopropenyl-heptanoate. (4R,7R)-4-Isopropenyl-7-methyl-2-oxo-oxepanone + H2O <=> (3R)-6-Hydroxy-3-isopropenyl-heptanoate (R06390, EC 3.1.1.83). Catalysed by epsilon-lactone hydrolase: Mesau_03191.
- Trimethylamine N-oxide <=> Dimethylamine. Trimethylamine N-oxide <=> Dimethylamine + Formaldehyde (R02512, EC 4.1.2.32). Catalysed by trimethylamine-oxide aldolase: Mesau_05240.
- epsilon-Caprolactone <=> 6-Hydroxyhexanoic acid. epsilon-Caprolactone + H2O <=> 6-Hydroxyhexanoic acid (R03751, EC 3.1.1.17, 3.1.1.83). Catalysed by gluconolactonase: Mesau_01043; epsilon-lactone hydrolase: Mesau_03191.
- N-Succinyl-LL-2,6-diaminoheptanedioate <=> LL-2,6-Diaminoheptanedioate. N-Succinyl-LL-2,6-diaminoheptanedioate + H2O <=> Succinate + LL-2,6-Diaminoheptanedioate (R02734, EC 3.5.1.18). Catalysed by succinyl-diaminopimelate desuccinylase: Mesau_00467, Mesau_03684.
- LL-2,6-Diaminoheptanedioate <=> meso-2,6-Diaminoheptanedioate (R02735, EC 5.1.1.7). Catalysed by diaminopimelate epimerase: Mesau_01051.
- meso-2,6-Diaminoheptanedioate <=> L-Lysine. meso-2,6-Diaminoheptanedioate <=> L-Lysine + CO2 (R00451, EC 4.1.1.20). Catalysed by diaminopimelate decarboxylase: Mesau_01615.
- 3-Hydroxy-2-methylpyridine-4,5-dicarboxylate <=> 3-Hydroxy-2-methylpyridine-5-carboxylate. 3-Hydroxy-2-methylpyridine-4,5-dicarboxylate <=> 3-Hydroxy-2-methylpyridine-5-carboxylate + CO2 (R03461, EC 4.1.1.51). Catalysed by 3-hydroxy-2-methylpyridine-4,5-dicarboxylate 4-decarboxylase: Mesau_02083.
- 3-Hydroxy-2-methylpyridine-5-carboxylate <=> 2-(Acetamidomethylene)succinate. 3-Hydroxy-2-methylpyridine-5-carboxylate + Oxygen + NADH + H+ <=> 2-(Acetamidomethylene)succinate + NAD+ (R03385, EC 1.14.13.242). Catalysed by 2-methyl-3-hydroxypyridine 5-carboxylic acid dioxygenase: Mesau_02080.
- 2-(Acetamidomethylene)succinate <=> Succinate semialdehyde. 2-(Acetamidomethylene)succinate + 2 H2O <=> Acetate + Succinate semialdehyde + Ammonia + CO2 (R01649, EC 3.5.1.29). Catalysed by 2-(acetamidomethylene)succinate hydrolase: Mesau_02079.
- 3-Hydroxy-2-methylpyridine-5-carboxylate <=> 2-(Acetamidomethylene)succinate. 3-Hydroxy-2-methylpyridine-5-carboxylate + Oxygen + NADPH + H+ <=> 2-(Acetamidomethylene)succinate + NADP+ (R03386, EC 1.14.13.242). Catalysed by 2-methyl-3-hydroxypyridine 5-carboxylic acid dioxygenase: Mesau_02080.
- 2-Carboxy-2,5-dihydro-5-oxofuran-2-acetate <=> 2-Oxo-2,3-dihydrofuran-5-acetate. 2-Carboxy-2,5-dihydro-5-oxofuran-2-acetate <=> 2-Oxo-2,3-dihydrofuran-5-acetate + CO2 (R03470, EC 4.1.1.44). Catalysed by 4-carboxymuconolactone decarboxylase: Mesau_02975, Mesau_05804, Mesau_05811.
- (2E)-5-Methylhexa-2,4-dienoyl-CoA <=> 3-Hydroxy-5-methylhex-4-enoyl-CoA. (2E)-5-Methylhexa-2,4-dienoyl-CoA + H2O <=> 3-Hydroxy-5-methylhex-4-enoyl-CoA (R08093, EC 4.2.1.17). Catalysed by enoyl-CoA hydratase: Mesau_06079; 3-hydroxyacyl-CoA dehydrogenase / enoyl-CoA hydratase / 3-hydroxybutyryl-CoA epimerase: Mesau_06044.
- 3-Hydroxy-5-methylhex-4-enoyl-CoA <=> 5-Methyl-3-oxo-4-hexenoyl-CoA. 3-Hydroxy-5-methylhex-4-enoyl-CoA + NAD+ <=> 5-Methyl-3-oxo-4-hexenoyl-CoA + NADH + H+ (R08094, EC 1.1.1.35). Catalysed by 3-hydroxyacyl-CoA dehydrogenase / enoyl-CoA hydratase / 3-hydroxybutyryl-CoA epimerase: Mesau_06044.
- 2-Aminoethylphosphonate <=> Phosphonoacetaldehyde. 2-Aminoethylphosphonate + Pyruvate <=> Phosphonoacetaldehyde + L-Alanine (R04152, EC 2.6.1.37). Catalysed by 2-aminoethylphosphonate-pyruvate transaminase: Mesau_05388.
- O-Phospho-L-serine <=> 3-Phosphonooxypyruvate. O-Phospho-L-serine + 2-Oxoglutarate <=> 3-Phosphonooxypyruvate + L-Glutamate (R04173, EC 2.6.1.52). Catalysed by phosphoserine aminotransferase: Mesau_01342.
- 2,3,4,5-Tetrahydrodipicolinate <=> (2S,4S)-4-Hydroxy-2,3,4,5-tetrahydrodipicolinate. 2,3,4,5-Tetrahydrodipicolinate + NAD+ + H2O <=> (2S,4S)-4-Hydroxy-2,3,4,5-tetrahydrodipicolinate + NADH + H+ (R04198, EC 1.17.1.8). Catalysed by 4-hydroxy-tetrahydrodipicolinate reductase: Mesau_00752, Mesau_04745.
- 2,3,4,5-Tetrahydrodipicolinate <=> (2S,4S)-4-Hydroxy-2,3,4,5-tetrahydrodipicolinate. 2,3,4,5-Tetrahydrodipicolinate + NADP+ + H2O <=> (2S,4S)-4-Hydroxy-2,3,4,5-tetrahydrodipicolinate + NADPH + H+ (R04199, EC 1.17.1.8). Catalysed by 4-hydroxy-tetrahydrodipicolinate reductase: Mesau_00752, Mesau_04745.
- Protoanemonin <=> cis-Acetylacrylate. Protoanemonin + H2O <=> cis-Acetylacrylate (R05510, EC 3.1.1.45). Catalysed by carboxymethylenebutenolidase: Mesau_03457, Mesau_03653.
- 2,3,4,5-Tetrahydrodipicolinate <=> N-Succinyl-2-L-amino-6-oxoheptanedioate. Succinyl-CoA + 2,3,4,5-Tetrahydrodipicolinate + H2O <=> CoA + N-Succinyl-2-L-amino-6-oxoheptanedioate (R04365, EC 2.3.1.117). Catalysed by 2,3,4,5-tetrahydropyridine-2,6-dicarboxylate N-succinyltransferase: Mesau_00462.
- N-Succinyl-LL-2,6-diaminoheptanedioate <=> N-Succinyl-2-L-amino-6-oxoheptanedioate. N-Succinyl-LL-2,6-diaminoheptanedioate + 2-Oxoglutarate <=> N-Succinyl-2-L-amino-6-oxoheptanedioate + L-Glutamate (R04475, EC 2.6.1.17). Catalysed by acetylornithine/N-succinyldiaminopimelate aminotransferase: Mesau_06028.
- cis-4-Carboxymethylenebut-2-en-4-olide <=> 2-Maleylacetate. cis-4-Carboxymethylenebut-2-en-4-olide + H2O <=> 2-Maleylacetate (R03893, EC 3.1.1.45). Catalysed by carboxymethylenebutenolidase: Mesau_03457, Mesau_03653.
- 3-Hydroxy-2-methylpyridine-4,5-dicarboxylate <=> 2-Methyl-3-hydroxy-5-formylpyridine-4-carboxylate. 3-Hydroxy-2-methylpyridine-4,5-dicarboxylate + NADH + H+ <=> 2-Methyl-3-hydroxy-5-formylpyridine-4-carboxylate + H2O + NAD+ (R04524, EC 1.2.1.100). Catalysed by 5-formyl-3-hydroxy-2-methylpyridine 4-carboxylic acid 5-dehydrogenase: Mesau_02085.
- 3-Sulfocatechol <=> 2-Hydroxymuconate. 3-Sulfocatechol + Oxygen + H2O <=> 2-Hydroxymuconate + Sulfite (R07795, EC 1.13.11.2). Catalysed by catechol 2,3-dioxygenase: Mesau_04406.
- Chloroacetaldehyde <=> Chloroacetic acid. Chloroacetaldehyde + NAD+ + H2O <=> Chloroacetic acid + NADH + H+ (R05286, EC 1.2.1.3). Catalysed by aldehyde dehydrogenase (NAD+): Mesau_00684, Mesau_02915, Mesau_02979, Mesau_05812.
- Chloroacetic acid <=> Glycolate. Chloroacetic acid + H2O <=> Glycolate + Hydrochloric acid (R05287, EC 3.8.1.2, 3.8.1.3). Catalysed by 2-haloacid dehalogenase: Mesau_03088, Mesau_04968, Mesau_05085; haloacetate dehalogenase: Mesau_02577, Mesau_03242.
- trans-3-Chloro-2-propene-1-ol <=> trans-3-Chloroallyl aldehyde. trans-3-Chloro-2-propene-1-ol + NAD+ <=> trans-3-Chloroallyl aldehyde + NADH + H+ (R05233, EC 1.1.1.1). Catalysed by alcohol dehydrogenase: Mesau_03718; S-(hydroxymethyl)glutathione dehydrogenase / alcohol dehydrogenase: Mesau_00958, Mesau_03844.
- trans-3-Chloroallyl aldehyde <=> trans-3-Chloroacrylic acid. trans-3-Chloroallyl aldehyde + H2O <=> trans-3-Chloroacrylic acid + 2 H+ (R05237, EC 1.2.1.3). Catalysed by aldehyde dehydrogenase (NAD+): Mesau_00684, Mesau_02915, Mesau_02979, Mesau_05812.
- cis-3-Chloro-2-propene-1-ol <=> cis-3-Chloroallyl aldehyde. cis-3-Chloro-2-propene-1-ol + NAD+ <=> cis-3-Chloroallyl aldehyde + NADH + H+ (R05234, EC 1.1.1.1). Catalysed by alcohol dehydrogenase: Mesau_03718; S-(hydroxymethyl)glutathione dehydrogenase / alcohol dehydrogenase: Mesau_00958, Mesau_03844.
- cis-3-Chloroallyl aldehyde <=> cis-3-Chloroacrylic acid. cis-3-Chloroallyl aldehyde + H2O <=> cis-3-Chloroacrylic acid + 2 H+ (R05238, EC 1.2.1.3). Catalysed by aldehyde dehydrogenase (NAD+): Mesau_00684, Mesau_02915, Mesau_02979, Mesau_05812.
- 3-Vinylcatechol <=> 2-Hydroxy-6-oxoocta-2,4,7-trienoate. 3-Vinylcatechol + Oxygen <=> 2-Hydroxy-6-oxoocta-2,4,7-trienoate (R05404, EC 1.13.11.2). Catalysed by catechol 2,3-dioxygenase: Mesau_04406.
- Phenylpropanoate <=> cis-3-(Carboxy-ethyl)-3,5-cyclo-hexadiene-1,2-diol. Phenylpropanoate + Oxygen + NADH + H+ <=> cis-3-(Carboxy-ethyl)-3,5-cyclo-hexadiene-1,2-diol + NAD+ (R06782, EC 1.14.12.19). Catalysed by 3-phenylpropionate/trans-cinnamate dioxygenase ferredoxin reductase component: Mesau_00043, Mesau_00615; 3-phenylpropionate/trans-cinnamate dioxygenase ferredoxin component: Mesau_03288.
- 4-Chlorocatechol <=> 5-Chloro-2-hydroxymuconic semialdehyde. 4-Chlorocatechol + Oxygen <=> 5-Chloro-2-hydroxymuconic semialdehyde (R05406, EC 1.13.11.2). Catalysed by catechol 2,3-dioxygenase: Mesau_04406.
- Lactoyl-CoA <=> (S)-Lactate. Lactoyl-CoA + Acetate <=> (S)-Lactate + Acetyl-CoA (R05508, EC 2.8.3.1). Catalysed by propionate CoA-transferase: Mesau_01924.
- cis-2-Chloro-4-carboxymethylenebut-2-en-1,4-olide <=> 2-Chloromaleylacetate. cis-2-Chloro-4-carboxymethylenebut-2-en-1,4-olide + H2O <=> 2-Chloromaleylacetate (R05511, EC 3.1.1.45). Catalysed by carboxymethylenebutenolidase: Mesau_03457, Mesau_03653.
- trans-4-Carboxymethylenebut-2-en-4-olide <=> 2-Maleylacetate. trans-4-Carboxymethylenebut-2-en-4-olide + H2O <=> 2-Maleylacetate (R06838, EC 3.1.1.45). Catalysed by carboxymethylenebutenolidase: Mesau_03457, Mesau_03653.
- Biuret <=> Urea-1-carboxylate. Biuret + H2O <=> Urea-1-carboxylate + Ammonia (R05563, EC 3.5.1.84). Catalysed by biuret amidohydrolase: Mesau_01157, Mesau_02622.
- D-Mannonate <=> 2-Dehydro-3-deoxy-D-gluconate. D-Mannonate <=> 2-Dehydro-3-deoxy-D-gluconate + H2O (R05606, EC 4.2.1.8). Catalysed by mannonate dehydratase: Mesau_02618.
- Trimethylamine N-oxide <=> Trimethylamine. Trimethylamine + NADPH + H+ + Oxygen <=> Trimethylamine N-oxide + NADP+ + H2O (R05623, EC 1.14.13.148). Catalysed by trimethylamine monooxygenase: Mesau_05218.
- (4S,7R)-4-Isopropenyl-7-methyl-2-oxo-oxepanone <=> (3S)-6-Hydroxy-3-isopropenyl-heptanoate. (4S,7R)-4-Isopropenyl-7-methyl-2-oxo-oxepanone + H2O <=> (3S)-6-Hydroxy-3-isopropenyl-heptanoate (R06392, EC 3.1.1.83). Catalysed by epsilon-lactone hydrolase: Mesau_03191.
- 2,5-Dichloro-carboxymethylenebut-2-en-4-olide <=> 2,5-Dichloro-4-oxohex-2-enedioate. 2,5-Dichloro-carboxymethylenebut-2-en-4-olide + H2O <=> 2,5-Dichloro-4-oxohex-2-enedioate (R06835, EC 3.1.1.45). Catalysed by carboxymethylenebutenolidase: Mesau_03457, Mesau_03653.
- 1-Hydroxymethylnaphthalene <=> 1-Naphthaldehyde. 1-Hydroxymethylnaphthalene + NAD+ <=> 1-Naphthaldehyde + NADH + H+ (R06917, EC 1.1.1.1). Catalysed by alcohol dehydrogenase: Mesau_03718; S-(hydroxymethyl)glutathione dehydrogenase / alcohol dehydrogenase: Mesau_00958, Mesau_03844.
- (2-Naphthyl)methanol <=> 2-Naphthaldehyde. (2-Naphthyl)methanol + NAD+ <=> 2-Naphthaldehyde + NADH + H+ (R06927, EC 1.1.1.1). Catalysed by alcohol dehydrogenase: Mesau_03718; S-(hydroxymethyl)glutathione dehydrogenase / alcohol dehydrogenase: Mesau_00958, Mesau_03844.
- Phenylacetonitrile <=> 2-Phenylacetamide. Phenylacetonitrile + H2O <=> 2-Phenylacetamide (R07854, EC 4.2.1.84). Catalysed by nitrile hydratase subunit alpha: Mesau_03512; nitrile hydratase subunit beta: Mesau_03513.
- 2-Phenylacetamide <=> Phenylacetic acid. 2-Phenylacetamide + H2O <=> Phenylacetic acid + Ammonia (R02540, EC 3.5.1.4). Catalysed by amidase: Mesau_00443, Mesau_00882, Mesau_01816, Mesau_01976, Mesau_02922, Mesau_05786.
- Bromoxynil <=> 3,5-Dibromo-4-hydroxybenzamide. Bromoxynil + H2O <=> 3,5-Dibromo-4-hydroxybenzamide (R07780, EC 4.2.1.84). Catalysed by nitrile hydratase subunit alpha: Mesau_03512; nitrile hydratase subunit beta: Mesau_03513.
- Benzonitrile <=> Benzamide. Benzonitrile + H2O <=> Benzamide (R05596, EC 4.2.1.84). Catalysed by nitrile hydratase subunit alpha: Mesau_03512; nitrile hydratase subunit beta: Mesau_03513.
- Benzamide <=> Benzoate. Benzamide + H2O <=> Benzoate + Ammonia (R05590, EC 3.5.1.4). Catalysed by amidase: Mesau_00443, Mesau_00882, Mesau_01816, Mesau_01976, Mesau_02922, Mesau_05786.
- 5-Fluoromuconolactone <=> 2-Maleylacetate. 5-Fluoromuconolactone + H2O <=> 2-Maleylacetate + Hydrofluoric acid (R08120, EC 3.1.1.45). Catalysed by carboxymethylenebutenolidase: Mesau_03457, Mesau_03653.
- 4-Fluoromuconolactone <=> 2-Maleylacetate. 4-Fluoromuconolactone + H2O <=> 2-Maleylacetate + Hydrofluoric acid (R08121, EC 3.1.1.45). Catalysed by carboxymethylenebutenolidase: Mesau_03457, Mesau_03653.
- L-Fucose <=> L-Fucono-1,5-lactone. L-Fucose + NAD+ <=> L-Fucono-1,5-lactone + NADH + H+ (R08926, EC 1.1.1.122). Catalysed by D-threo-aldose 1-dehydrogenase: Mesau_01754, Mesau_04476.
- 2-Dehydro-3-deoxy-L-fuconate <=> 2,4-Diketo-3-deoxy-L-fuconate. 2-Dehydro-3-deoxy-L-fuconate + NAD+ <=> 2,4-Diketo-3-deoxy-L-fuconate + NADH + H+ (R10690, EC 1.1.1.434). Catalysed by 2-dehydro-3-deoxy-L-fuconate 4-dehydrogenase: Mesau_00686.
- 2,3,5-Trichlorodienelactone <=> 2,3,5-Trichloromaleylacetate. 2,3,5-Trichlorodienelactone + H2O <=> 2,3,5-Trichloromaleylacetate (R09136, EC 3.1.1.45). Catalysed by carboxymethylenebutenolidase: Mesau_03457, Mesau_03653.
- 3-Chloro-2-methyldienelactone <=> 3-Chloro-2-methylmaleylacetate. 3-Chloro-2-methyldienelactone + H2O <=> 3-Chloro-2-methylmaleylacetate (R09220, EC 3.1.1.45). Catalysed by carboxymethylenebutenolidase: Mesau_03457, Mesau_03653.
- 2-Chloro-5-methyl-cis-dienelactone <=> 2-Chloro-5-methylmaleylacetate. 2-Chloro-5-methyl-cis-dienelactone + H2O <=> 2-Chloro-5-methylmaleylacetate (R09222, EC 3.1.1.45). Catalysed by carboxymethylenebutenolidase: Mesau_03457, Mesau_03653.
- 1D-chiro-Inositol <=> 1-Keto-D-chiro-inositol. 1D-chiro-Inositol + NAD+ <=> 1-Keto-D-chiro-inositol + NADH + H+ (R09951, EC 1.1.1.369). Catalysed by myo-inositol 2-dehydrogenase / D-chiro-inositol 1-dehydrogenase: Mesau_00607, Mesau_02900.
- 1-Keto-D-chiro-inositol <=> 2,4,6/3,5-Pentahydroxycyclohexanone (R09952, EC 5.3.99.11). Catalysed by 2-keto-myo-inositol isomerase: Mesau_05901, Mesau_05917.
- Methanesulfonic acid <=> Sulfite. Methanesulfonic acid + Reduced FMN + Oxygen <=> FMN + Sulfite + H2O + Formaldehyde (R10206, EC 1.14.14.34, 1.14.14.5). Catalysed by FMN reductase: Mesau_05420; alkanesulfonate monooxygenase: Mesau_00273, Mesau_01156.
- D-Glucosaminate-6-phosphate <=> 2-Dehydro-3-deoxy-6-phospho-D-gluconate. D-Glucosaminate-6-phosphate <=> 2-Dehydro-3-deoxy-6-phospho-D-gluconate + Ammonia (R10408, EC 4.3.1.29). Catalysed by D-glucosaminate-6-phosphate ammonia-lyase: Mesau_01393.
- 4-Nitrobenzoate <=> 4-Hydroxylaminobenzoate. 4-Nitrobenzoate + 2 NADPH + 2 H+ <=> 4-Hydroxylaminobenzoate + 2 NADP+ + H2O (R13557, EC 1.7.1.-). Catalysed by 4-nitrobenzoate reductase: Mesau_03614.

## Other genes on the map
- Mesau_02918: putative acyl-CoA transferase\/carnitine dehydratase [K01796; EC 5.1.99.4]
- Mesau_01236: 5-keto 4-deoxyuronate isomerase [K01815; EC 5.3.1.17]
- Mesau_04469: fucose dissimilation pathway protein FucU [K02431; EC 5.1.3.29]
- Mesau_05009: fucose dissimilation pathway protein FucU [K02431; EC 5.1.3.29]
- Mesau_04079: quinoprotein dehydrogenase-associated probable ABC transporter substrate-binding protein [K16254]
- Mesau_00271: dimethyl sulfone monooxygenase SfnG [K17228; EC 1.14.14.35]
- Mesau_01238: hypothetical protein [K26933; EC 4.2.99.25]

## Modules complete in this genome
- Pentose phosphate pathway (Pentose phosphate cycle) (M00004)
- Pentose phosphate pathway, oxidative phase, glucose-6P => ribulose-5P (M00006)
- Pentose phosphate pathway, non-oxidative phase, fructose-6P => ribose-5P (M00007)
- Entner-Doudoroff pathway, glucose-6P => glyceraldehyde-3P + pyruvate (M00008)
- Assimilatory nitrate reduction, nitrate => ammonia (M00531)
- CAM (Crassulacean acid metabolism), light (M00169)
- Ectoine degradation, ectoine => aspartate (M00919)
